Aflatoxin biosynthesis in Propionibacterium propionicum (strain F0230a)
Subsystem of Path2Models BMID000000142675, a genome-scale metabolic model of Propionibacterium propionicum (strain F0230a). It holds 1 reaction and 1 gene.
The model assigns no subsystems; reactions are grouped by the KEGG pathway of their KEGG reaction, so a group may be only a fragment of its pathway. Arrows are two-way because the pipeline did not curate directions.

reaction | equation | compartment | EC | gene rule | PMID
Acetyl-CoA:carbon-dioxide ligase (ADP-forming) | H(+) + malonyl-CoA(5-) + ADP + phosphate <-> acetyl-CoA(4-) + ATP + bicarbonate | intracellular | 6.4.1.2 | HMPREF9154_0932 | -